A KEGG organism pathway
Organism: Achromobacter xylosoxidans NBRC 15126 = ATCC 27061 (Prokaryotes > Bacteria > Betaproteobacteria > Achromobacter)
Derived from the reference map by orthology, which does not show that the pathway is active here.
Only part of this genome's gene assignments is listed here.

Reactions
  trans-Cinnamate => cis-3-(3-Carboxyethenyl)-3,5-cyclohexadiene-1,2-diol. trans-Cinnamate + Oxygen + NADH + H+ <=> cis-3-(3-Carboxyethenyl)-3,5-cyclohexadiene-1,2-diol + NAD+ (R06783, EC 1.14.12.19). Catalysed by 3-phenylpropionate/trans-cinnamate dioxygenase ferredoxin reductase component: AX27061_2913.
  trans-2,3-Dihydroxycinnamate => 2-Hydroxy-6-ketononatrienedioate. trans-2,3-Dihydroxycinnamate + Oxygen <=> 2-Hydroxy-6-ketononatrienedioate (R06788, EC 1.13.11.16). Catalysed by 2,3-dihydroxyphenylpropionate 1,2-dioxygenase: AX27061_4150.
  Phenylacetyl-CoA => 2-(1,2-Epoxy-1,2-dihydrophenyl)acetyl-CoA. Phenylacetyl-CoA + Oxygen + NADPH + H+ <=> 2-(1,2-Epoxy-1,2-dihydrophenyl)acetyl-CoA + H2O + NADP+ (R09838, EC 1.14.13.149). Catalysed by ring-1,2-phenylacetyl-CoA epoxidase subunit PaaB: AX27061_1656.
  5-Carboxy-2-pentenoyl-CoA => (3S)-3-Hydroxyadipyl-CoA. 5-Carboxy-2-pentenoyl-CoA + H2O <=> (3S)-3-Hydroxyadipyl-CoA (R06942, EC 4.2.1.17). Catalysed by enoyl-CoA hydratase: AX27061_0400.
  (3S)-3-Hydroxyadipyl-CoA => 3-Oxoadipyl-CoA. (3S)-3-Hydroxyadipyl-CoA + NAD+ <=> 3-Oxoadipyl-CoA + NADH + H+ (R06941, EC 1.1.1.157). Catalysed by 3-hydroxybutyryl-CoA dehydrogenase: AX27061_2264, AX27061_4044, AX27061_5615.
  3-(2,3-Dihydroxyphenyl)propanoate => 2-Hydroxy-6-oxonona-2,4-diene-1,9-dioate. 3-(2,3-Dihydroxyphenyl)propanoate + Oxygen <=> 2-Hydroxy-6-oxonona-2,4-diene-1,9-dioate (R04376, EC 1.13.11.16). Catalysed by 2,3-dihydroxyphenylpropionate 1,2-dioxygenase: AX27061_4150.
  Phenylpropanoate => cis-3-(Carboxy-ethyl)-3,5-cyclo-hexadiene-1,2-diol. Phenylpropanoate + Oxygen + NADH + H+ <=> cis-3-(Carboxy-ethyl)-3,5-cyclo-hexadiene-1,2-diol + NAD+ (R06782, EC 1.14.12.19). Catalysed by 3-phenylpropionate/trans-cinnamate dioxygenase ferredoxin reductase component: AX27061_2913.
  Phenylpyruvate <=> L-Phenylalanine. L-Phenylalanine + 2-Oxoglutarate <=> Phenylpyruvate + L-Glutamate (R00694, EC 2.6.1.1, 2.6.1.9). Catalysed by aspartate aminotransferase: AX27061_0623, AX27061_3029, AX27061_5246; histidinol-phosphate aminotransferase: AX27061_0195, AX27061_1989.
  D-Phenylalanine => Phenylpyruvate. D-Phenylalanine + H2O + Quinone <=> Phenylpyruvate + Ammonia + Hydroquinone (R01374, EC 1.4.5.1). Catalysed by D-amino-acid dehydrogenase: AX27061_0572, AX27061_1966, AX27061_2163, AX27061_2604, AX27061_4046.
  D-Phenylalanine <=> Phenylpyruvate. D-Phenylalanine + 2-Oxoglutarate <=> Phenylpyruvate + D-Glutamate (R01582, EC 2.6.1.21). Catalysed by D-alanine transaminase: AX27061_5884.
  2-Phenylacetamide => Phenylacetic acid. 2-Phenylacetamide + H2O <=> Phenylacetic acid + Ammonia (R02540, EC 3.5.1.4). Catalysed by amidase: AX27061_0388, AX27061_1885, AX27061_3342, AX27061_3474, AX27061_4674, AX27061_5480, AX27061_5485.

This pathway is Phenylalanine metabolism - Achromobacter xylosoxidans NBRC 15126 = ATCC 27061.
KEGG pathway axn00360
Class: Metabolism > Amino acid metabolism
